Sulfur metabolism in Campylobacter coli 2685
Subsystem of AGORA2 Campylobacter coli 2685, a genome-scale metabolic model of Campylobacter coli 2685, version 2.01. It holds 8 reactions and 8 genes.

- S-Alkyl-L-cysteine S-oxide <-> 2-aminoacrylic acid + Alkyl sulfenate in the cytosol. S-Alkyl-L-cysteine S-oxide alkyl-sulfenate-lyase, encoded by WP_002794254.1 or CCO112_RS02800.
- 2 Aryl thiol + Hydroperoxide <-> H2O + alcohol + Oxidized thiol-containing reductant (R-S-S-R) in the cytosol. thiol-containing-reductant:hydroperoxide oxidoreductase, encoded by WP_002794098.1.
- Acetoacetate + Coenzyme M + NADP+ <-> CO2 + NADPH + 2-(2-Oxopropylthio)ethanesulfonate in the cytosol. 2-mercaptoethanesulfonate,acetoacetate:NADP+ oxidoreductase, encoded by trxB.
- phosphate + Sulfoacetaldehyde -> Acetyl phosphate + H+ + Sulfite in the cytosol. Sulfoacetaldehyde acetyltransferase (EC 2.3.3.15), encoded by CCO112_RS03695.
- AMP + FAD + 2 H+ + Sulfite <-> 5-adenylyl sulfate(2-) + FADH2 in the cytosol. AMP,sulfite:(FAD) oxidoreductase (EC 1.8.99.2), no gene assigned.
- 5 H+ + 3 NADPH + Sulfite -> 3 H2O + Hydrogen sulfide + 3 NADP+ in the cytosol. sulfite reductase (NADPH2) (EC 1.8.1.2), no gene assigned.
- 2 Reduced glutathione + thiosulfate(2-) <-> Oxidized glutathione + Hydrogen sulfide + Sulfite in the cytosol. Thiosulfate thiol sulfurtransferase, encoded by CCO112_RS05935.
- H+ + NADPH + Oxidized thioredoxin <-> NADP+ + Reduced thioredoxin in the cytosol. Thioredoxin reductase (EC 1.8.1.9), encoded by CCO112_RS05500 or CCO112_RS07265.